A KEGG organism pathway
Organism: Ruminococcus bicirculans (ex Wegman et al. 2014) (Prokaryotes > Bacteria > Clostridia > Ruminococcus)
Derived from the reference map by orthology, which does not show that the pathway is active here.
Only part of this genome's gene assignments is listed here.

[Reaction sequence 1]
Step 1: D-Fructose 6-phosphate => D-Glucosamine 6-phosphate. L-Glutamine + D-Fructose 6-phosphate <=> L-Glutamate + D-Glucosamine 6-phosphate (R00768, EC 2.6.1.16). Catalysed by glutamine---fructose-6-phosphate transaminase (isomerizing): glmS (RBI_I00614), glmS (RBI_I00999), RBI_I01519.
Step 2: D-Glucosamine 6-phosphate => alpha-D-Glucosamine 1-phosphate. alpha-D-Glucosamine 1-phosphate <=> D-Glucosamine 6-phosphate (R02060, EC 5.4.2.10). Catalysed by phosphoglucosamine mutase: glmM (RBI_II00625).
Step 3: alpha-D-Glucosamine 1-phosphate => N-Acetyl-alpha-D-glucosamine 1-phosphate. Acetyl-CoA + alpha-D-Glucosamine 1-phosphate <=> CoA + N-Acetyl-alpha-D-glucosamine 1-phosphate (R05332, EC 2.3.1.157). Catalysed by bifunctional UDP-N-acetylglucosamine pyrophosphorylase / glucosamine-1-phosphate N-acetyltransferase: glmU (RBI_I00131).
Step 4: N-Acetyl-alpha-D-glucosamine 1-phosphate => UDP-N-acetyl-alpha-D-glucosamine. UTP + N-Acetyl-alpha-D-glucosamine 1-phosphate <=> Diphosphate + UDP-N-acetyl-alpha-D-glucosamine (R00416, EC 2.7.7.23). Catalysed by bifunctional UDP-N-acetylglucosamine pyrophosphorylase / glucosamine-1-phosphate N-acetyltransferase: glmU.
Step 5: UDP-N-acetyl-alpha-D-glucosamine => UDP-N-acetyl-3-(1-carboxyvinyl)-D-glucosamine. Phosphoenolpyruvate + UDP-N-acetyl-alpha-D-glucosamine <=> UDP-N-acetyl-3-(1-carboxyvinyl)-D-glucosamine + Orthophosphate (R00660, EC 2.5.1.7). Catalysed by UDP-N-acetylglucosamine 1-carboxyvinyltransferase: murA (RBI_I00312), murA (RBI_II00619).
Step 6: UDP-N-acetyl-3-(1-carboxyvinyl)-D-glucosamine => UDP-N-acetylmuramate. UDP-N-acetylmuramate + NAD+ <=> UDP-N-acetyl-3-(1-carboxyvinyl)-D-glucosamine + NADH + H+ (R03191, EC 1.3.1.98). Catalysed by UDP-N-acetylmuramate dehydrogenase: murB (RBI_I01145). Alternatively: UDP-N-acetylmuramate + NADP+ <=> UDP-N-acetyl-3-(1-carboxyvinyl)-D-glucosamine + NADPH + H+ (R03192, EC 1.3.1.98). Catalysed by UDP-N-acetylmuramate dehydrogenase: murB.

[Reaction sequence 2]
Step 1: D-Fructose 6-phosphate <=> D-Mannose 6-phosphate. D-Mannose 6-phosphate <=> D-Fructose 6-phosphate (R00772, EC 5.3.1.8). Catalysed by mannose-6-phosphate isomerase: manA (RBI_I00689).
Step 2: D-Mannose 6-phosphate <=> D-Mannose 1-phosphate (R01818, EC 5.4.2.8). Catalysed by mannose-1-phosphate guanylyltransferase / phosphomannomutase: RBI_I00973.
Step 3: D-Mannose 1-phosphate => GDP-mannose. GTP + D-Mannose 1-phosphate <=> Diphosphate + GDP-mannose (R00885, EC 2.7.7.13). Catalysed by mannose-1-phosphate guanylyltransferase / phosphomannomutase: RBI_I00973.

[Reaction sequence 3]
Step 1: alpha-D-Galactose => alpha-D-Galactose 1-phosphate. ATP + alpha-D-Galactose <=> ADP + alpha-D-Galactose 1-phosphate (R01092, EC 2.7.1.6). Catalysed by galactokinase: galK (RBI_I01318), galK (RBI_II00503).
Step 2: alpha-D-Galactose 1-phosphate => UDP-alpha-D-galactose. UDP-glucose + alpha-D-Galactose 1-phosphate <=> D-Glucose 1-phosphate + UDP-alpha-D-galactose (R00955, EC 2.7.7.12). Catalysed by UDPglucose--hexose-1-phosphate uridylyltransferase: galT (RBI_II00151).

[Reaction sequence 4]
Step 1: UDP-glucose => UDP-glucuronate. UDP-glucose + H2O + 2 NAD+ <=> UDP-glucuronate + 2 NADH + 2 H+ (R00286, EC 1.1.1.22). Catalysed by UDPglucose 6-dehydrogenase: eps11H (RBI_I00596).
Step 2: UDP-glucuronate <=> UDP-D-galacturonate (R01385, EC 5.1.3.6). Catalysed by UDP-glucuronate 4-epimerase: RBI_I00595.

[Reaction sequence 5 (genes listed for only part of it)]
Step 1: alpha-D-Glucose => alpha-D-Glucose 6-phosphate. ATP + alpha-D-Glucose <=> ADP + alpha-D-Glucose 6-phosphate (R01786, EC 2.7.1.2). Catalysed by glucokinase: RBI_I00687.
Step 2: alpha-D-Glucose 6-phosphate => D-Glucose 1-phosphate. D-Glucose 1-phosphate <=> alpha-D-Glucose 6-phosphate (R00959, EC 5.4.2.2). Catalysed by phosphoglucomutase: RBI_II00024.
Step 3: D-Glucose 1-phosphate => UDP-glucose. Reaction R00289.

[Further reactions]
* UDP-glucose <=> UDP-alpha-D-galactose (R00291, EC 5.1.3.2). Catalysed by UDP-glucose 4-epimerase: galE (RBI_I00410).
* D-Glucose 1-phosphate => ADP-glucose. ATP + D-Glucose 1-phosphate <=> Diphosphate + ADP-glucose (R00948, EC 2.7.7.27). Catalysed by glucose-1-phosphate adenylyltransferase: glgC (RBI_II00088), glgD (RBI_II00089).
* alpha-D-Glucose 6-phosphate <=> D-Fructose 6-phosphate (R13199, EC 5.3.1.9). Catalysed by glucose-6-phosphate isomerase: pgi (RBI_II00026).
* D-Fructose => D-Fructose 6-phosphate. ATP + D-Fructose <=> ADP + D-Fructose 6-phosphate (R00760, EC 2.7.1.4). Catalysed by fructokinase: scrK (RBI_I00664).

The pathway described above: Biosynthesis of nucleotide sugars - Ruminococcus bicirculans (ex Wegman et al. 2014)
KEGG pathway rus01250
Class: Pathway map

[Modules complete in this genome]
* UDP-Gal biosynthesis, Gal => UDP-Gal (M00554)
* UDP-GlcNAc biosynthesis, prokaryotes, Fru-6P => UDP-GlcNAc (M00909)
* UDP-MurNAc biosynthesis, Fru-6P => UDP-MurNAc (M00995)
* UDP-GlcA/GalA biosynthesis, UDP-Glc => UDP-GlcA => UDP-GalA (M00999)
* GDP-Man biosynthesis, Fru-6P => GDP-Man (M01000)
